AGORA2 Bacillus cereus VD014: Transport, extracellular (part 1 of 2)
Organism: Bacillus cereus VD014
194 reactions and 241 genes.

- 2-Hydroxyphenylacetate [extracellular space] + proton [extracellular space] <=> 2-Hydroxyphenylacetate [cytosol] + proton [cytosol]. 2-Hydroxyphenylacetate transport in via proton symport reversible, no gene assigned.
- 2-Oxobutanoate [extracellular space] + proton [extracellular space] <=> 2-Oxobutanoate [cytosol] + proton [cytosol]. 2-Oxobutanoate transport via proton symport, reversible, no gene assigned.
- 5-Aminosalicylic Acid (Mesalamine) [extracellular space] <=> 5-Aminosalicylic Acid (Mesalamine) [cytosol]. 5-aminosalicylic acid permease, no gene assigned.
- 5-Fluorouracil [extracellular space] <=> 5-Fluorouracil [cytosol]. 5-Fluorouracil transport via Faciliated Diffusion, encoded by 1053223.3.4279.peg.
- 4-Aminobutanoate [extracellular space] + proton [extracellular space] <=> 4-Aminobutanoate [cytosol] + proton [cytosol]. Transport of 4-Aminobutyrate  via Proton Symport, Reversible, encoded by IIA_RS17505. MetaNetX MNXR94994.
- N-Acetyl-5-Aminosalicylic Acid [cytosol] <=> N-Acetyl-5-Aminosalicylic Acid [extracellular space]. N-Acetyl-5-Aminosalicylic Acid permease, no gene assigned.
- Acetoacetate [extracellular space] + proton [extracellular space] <=> Acetoacetate [cytosol] + proton [cytosol]. Acetoacetate Transport via Proton Symport, encoded by IIA_RS15405. MetaNetX MNXR95207.
- Acetaldehyde [extracellular space] <=> Acetaldehyde [cytosol]. Acetaldehyde Reversible Transport, no gene assigned. MetaNetX MNXR95212.
- N-acetyl-D-glucosamine [extracellular space] + Phosphoenolpyruvate [cytosol] => N-acetyl-D-glucosamine 6-phosphate(2-) [cytosol] + Pyruvate [cytosol]. N-Acetyl-D-glucosamine transport via PEP:Pyr PTS (EC 2.7.1.69), encoded by (IIA_RS19155 or IIA_RS01905) and IIA_RS19145 and (IIA_RS19155 or IIA_RS01905) and unknown gene. MetaNetX MNXR81468.
- proton [extracellular space] + Pyruvate [extracellular space] <=> proton [cytosol] + Pyruvate [cytosol]. Transport of Pyruvate Reversible via Proton Symport, no gene assigned.
- N-Acetylisoniazid [cytosol] <=> N-Acetylisoniazid [extracellular space]. N-Acetylisoniazid permease, no gene assigned.
- (R)-Acetoin [extracellular space] <=> (R)-Acetoin [cytosol]. R acetoin diffusion, no gene assigned.
- Acetate [extracellular space] <=> Acetate [cytosol]. acetate transporter, no gene assigned.
- Adenosine [extracellular space] + proton [extracellular space] <=> Adenosine [cytosol] + proton [cytosol]. Adenosine Transport Cnt3, no gene assigned. MetaNetX MNXR491.
- Adenosylcobalamin [extracellular space] + ATP [cytosol] + Water [cytosol] => Adenosylcobalamin [cytosol] + ADP [cytosol] + proton [cytosol] + hydrogenphosphate [cytosol]. Adenosylcobalamin transport via ABC system, encoded by 1053223.3.4145_54.peg. MetaNetX MNXR79875.
- L-alanyl-L-aspartate [extracellular space] + ATP [cytosol] + Water [cytosol] => ADP [cytosol] + L-alanyl-L-aspartate [cytosol] + proton [cytosol] + hydrogenphosphate [cytosol]. L-alanyl-L-aspartate transport via ABC system, encoded by (IIA_RS00740 or IIA_RS05335 or IIA_RS29845 or IIA_RS03980) or (IIA_RS05325 or IIA_RS03970 or IIA_RS03505 or IIA_RS10440) or (IIA_RS05330 or IIA_RS03975 or IIA_RS00735) or IIA_RS29825 or (IIA_RS00560 or IIA_RS16790 or IIA_RS05355 or IIA_RS03670 or IIA_RS16795 or IIA_RS05315 or IIA_RS16785 or IIA_RS13620 or IIA_RS03960 or IIA_RS08375 or IIA_RS09135 or IIA_RS00565). MetaNetX MNXR66728.
- L-alanyl-L-glutamine [extracellular space] + ATP [cytosol] + Water [cytosol] => ADP [cytosol] + L-alanyl-L-glutamine [cytosol] + proton [cytosol] + hydrogenphosphate [cytosol]. L-alanyl-L-glutamine transport via ABC system, encoded by (IIA_RS05335 or IIA_RS29845 or IIA_RS03980 or IIA_RS00740) or (IIA_RS05325 or IIA_RS10440 or IIA_RS03505 or IIA_RS03970) or (IIA_RS00735 or IIA_RS03975 or IIA_RS05330) or IIA_RS29825 or (IIA_RS00560 or IIA_RS16790 or IIA_RS05355 or IIA_RS16795 or IIA_RS03670 or IIA_RS05315 or IIA_RS16785 or IIA_RS13620 or IIA_RS03960 or IIA_RS08375 or IIA_RS09135 or IIA_RS00565). MetaNetX MNXR66733.
- L-alanyl-L-glutamate [extracellular space] + ATP [cytosol] + Water [cytosol] => ADP [cytosol] + L-alanyl-L-glutamate [cytosol] + proton [cytosol] + hydrogenphosphate [cytosol]. L-alanyl-L-glutamate transport via ABC system, encoded by (IIA_RS00740 or IIA_RS29845 or IIA_RS05335 or IIA_RS03980) or (IIA_RS05325 or IIA_RS10440 or IIA_RS03505 or IIA_RS03970) or (IIA_RS05330 or IIA_RS03975 or IIA_RS00735) or IIA_RS29825 or (IIA_RS03960 or IIA_RS16785 or IIA_RS13620 or IIA_RS05315 or IIA_RS00565 or IIA_RS09135 or IIA_RS08375 or IIA_RS16795 or IIA_RS03670 or IIA_RS05355 or IIA_RS16790 or IIA_RS00560). MetaNetX MNXR27782.
- L-alanylglycine [extracellular space] + ATP [cytosol] + Water [cytosol] => ADP [cytosol] + L-alanylglycine [cytosol] + proton [cytosol] + hydrogenphosphate [cytosol]. L-alanylglycine transport via ABC system, encoded by (IIA_RS00740 or IIA_RS29845 or IIA_RS03980 or IIA_RS05335) or (IIA_RS03970 or IIA_RS03505 or IIA_RS10440 or IIA_RS05325) or (IIA_RS00735 or IIA_RS05330 or IIA_RS03975) or IIA_RS29825 or (IIA_RS16790 or IIA_RS05355 or IIA_RS00560 or IIA_RS00565 or IIA_RS09135 or IIA_RS08375 or IIA_RS03960 or IIA_RS16785 or IIA_RS05315 or IIA_RS13620 or IIA_RS03670 or IIA_RS16795). MetaNetX MNXR66734.
- L-alanyl-L-histidine [extracellular space] + ATP [cytosol] + Water [cytosol] => ADP [cytosol] + L-alanyl-L-histidine [cytosol] + proton [cytosol] + hydrogenphosphate [cytosol]. L-alanyl-L-histidine transport via ABC system, encoded by (IIA_RS29845 or IIA_RS03980 or IIA_RS05335 or IIA_RS00740) or (IIA_RS05325 or IIA_RS10440 or IIA_RS03970 or IIA_RS03505) or (IIA_RS00735 or IIA_RS03975 or IIA_RS05330) or IIA_RS29825 or (IIA_RS00560 or IIA_RS05355 or IIA_RS16790 or IIA_RS03670 or IIA_RS16795 or IIA_RS00565 or IIA_RS09135 or IIA_RS08375 or IIA_RS03960 or IIA_RS16785 or IIA_RS13620 or IIA_RS05315). MetaNetX MNXR66735.
- L-alanyl-L-leucine [extracellular space] + ATP [cytosol] + Water [cytosol] => ADP [cytosol] + L-alanyl-L-leucine [cytosol] + proton [cytosol] + hydrogenphosphate [cytosol]. L-alanyl-L-leucine transport via ABC system, encoded by (IIA_RS29845 or IIA_RS03980 or IIA_RS05335 or IIA_RS00740) or (IIA_RS10440 or IIA_RS03505 or IIA_RS03970 or IIA_RS05325) or (IIA_RS05330 or IIA_RS03975 or IIA_RS00735) or IIA_RS29825 or (IIA_RS00560 or IIA_RS16790 or IIA_RS05355 or IIA_RS16795 or IIA_RS03670 or IIA_RS00565 or IIA_RS09135 or IIA_RS08375 or IIA_RS03960 or IIA_RS16785 or IIA_RS05315 or IIA_RS13620). MetaNetX MNXR66736.
- L-alanine [extracellular space] <=> L-alanine [cytosol]. Transport of Alanine via Pat4, encoded by 1053223.3.532.peg.
- L-alanyl-L-threonine [extracellular space] + ATP [cytosol] + Water [cytosol] => ADP [cytosol] + L-alanyl-L-threonine [cytosol] + proton [cytosol] + hydrogenphosphate [cytosol]. L-alanyl-L-threonine transport via ABC system, encoded by (IIA_RS00740 or IIA_RS29845 or IIA_RS03980 or IIA_RS05335) or (IIA_RS10440 or IIA_RS03970 or IIA_RS03505 or IIA_RS05325) or (IIA_RS00735 or IIA_RS05330 or IIA_RS03975) or IIA_RS29825 or (IIA_RS16795 or IIA_RS03670 or IIA_RS08375 or IIA_RS09135 or IIA_RS00565 or IIA_RS16785 or IIA_RS05315 or IIA_RS13620 or IIA_RS03960 or IIA_RS00560 or IIA_RS16790 or IIA_RS05355). MetaNetX MNXR79909.
- L-alanine [extracellular space] + Sodium [extracellular space] => L-alanine [cytosol] + Sodium [cytosol]. Alanine-Sodium Symporter, encoded by IIA_RS02670 or IIA_RS24205 or IIA_RS24255 or IIA_RS13380 or IIA_RS24260. MetaNetX MNXR95692.
- Arbutin [extracellular space] + Phosphoenolpyruvate [cytosol] => Arbutin 6-phosphate [cytosol] + Pyruvate [cytosol]. arbutin transport via PEP:Pyr PTS, encoded by IIA_RS30590 and IIA_RS19145 and IIA_RS30590 and unknown gene and IIA_RS30590. MetaNetX MNXR27756.
- L-arginine [extracellular space] + proton [extracellular space] => L-arginine [cytosol] + proton [cytosol]. L arginine transport in via proton symport, encoded by IIA_RS02985 or IIA_RS02700 or IIA_RS01865 or IIA_RS14100. MetaNetX MNXR786.
- L-arginine [extracellular space] + Ornithine [cytosol] <=> L-arginine [cytosol] + Ornithine [extracellular space]. Y+Lat2 Utilized Transport, encoded by 1053223.3.2062.peg or 1053223.3.270.peg or 1053223.3.471.peg. MetaNetX MNXR30738.
- Arsenobetaine [extracellular space] + ATP [cytosol] + Water [cytosol] => ADP [cytosol] + Arsenobetaine [cytosol] + proton [cytosol] + hydrogenphosphate [cytosol]. arsenobetaine transport in via ABC system, encoded by (IIA_RS10500 or IIA_RS13175) and (IIA_RS13165 or IIA_RS10500) and (IIA_RS13170 or IIA_RS10495). MetaNetX MNXR79898.
- Arsenobetaine [extracellular space] + proton [extracellular space] <=> Arsenobetaine [cytosol] + proton [cytosol]. arsenobetaine transport in via proton symport, encoded by IIA_RS02255 or IIA_RS25030. MetaNetX MNXR79899.
- L-asparagine [extracellular space] + proton [extracellular space] <=> L-asparagine [cytosol] + proton [cytosol]. L-asparagine reversible transport via proton symport, no gene assigned. MetaNetX MNXR849.
- arsenite [extracellular space] <=> arsenite [cytosol]. arsenite transport via diffusion, encoded by IIA_RS24895 or IIA_RS16125 or IIA_RS23545. MetaNetX MNXR854.
- arsenate [extracellular space] <=> arsenate [cytosol]. Arsenate transport via permease, encoded by IIA_RS23545 or IIA_RS16125 or IIA_RS24895. MetaNetX MNXR66725.
- L-aspartate [extracellular space] + proton [extracellular space] <=> L-aspartate [cytosol] + proton [cytosol]. L-aspartate reversible transport via proton symport, encoded by IIA_RS06535 or IIA_RS08075. MetaNetX MNXR873.
- (R)-3-hydroxybutyrate [extracellular space] <=> (R)-3-hydroxybutyrate [cytosol]. Transport of (R)-3-hydroxybutanoate [extraorganism-cytosol](passive), encoded by IIA_RS10230. MetaNetX MNXR29431.
- R R 2 3 Butanediol [cytosol] <=> R R 2 3 Butanediol [extracellular space]. R R butanediol transport inout via diffusion reversible, no gene assigned.
- ATP [cytosol] + Biotin [extracellular space] + Water [cytosol] => ADP [cytosol] + Biotin [cytosol] + proton [cytosol] + hydrogenphosphate [cytosol]. Biotin transport via ABC system, encoded by 1053223.3.3392_16.peg or 1053223.3.4685_16.peg. MetaNetX MNXR27598.
- ATP [cytosol] + butanesulfonate [extracellular space] + Water [cytosol] => ADP [cytosol] + butanesulfonate [cytosol] + proton [cytosol] + hydrogenphosphate [cytosol]. butanesulfonate transport via ABC system, encoded by IIA_RS13780 and IIA_RS13775 and IIA_RS13770. MetaNetX MNXR55116.
- Butyrate [extracellular space] + proton [extracellular space] <=> Butyrate [cytosol] + proton [cytosol]. Butyrate Transport via Proton Symport, Reversible, encoded by IIA_RS15405. MetaNetX MNXR96353.
- Benzamide [extracellular space] + proton [extracellular space] <=> Benzamide [cytosol] + proton [cytosol]. Benzamide transport via proton symport, no gene assigned.
- benzoate [cytosol] => benzoate [extracellular space]. beta-glucuronidase reaction product export Benzoate, no gene assigned.
- calcium(2+) [extracellular space] + proton [cytosol] => calcium(2+) [cytosol] + proton [extracellular space]. Calcium transport via proton antiport, irreversible, encoded by IIA_RS01805 or WP_000482133.1. MetaNetX MNXR1036.
- ATP [cytosol] + Cadmium [cytosol] + Water [cytosol] => ADP [cytosol] + Cadmium [extracellular space] + proton [cytosol] + hydrogenphosphate [cytosol]. cadmium transport out via ABC system (EC 3.6.3.3, 3.6.3.46), encoded by IIA_RS01760 or IIA_RS17540. MetaNetX MNXR19981.
- Cadmium [cytosol] + proton [extracellular space] + potassium [extracellular space] <=> Cadmium [extracellular space] + proton [cytosol] + potassium [cytosol]. cadmium transport out via antiport, reversible, encoded by IIA_RS07885. MetaNetX MNXR79902.
- potassium [extracellular space] <=> potassium [cytosol]. potassium transport via uniport reversible (facilitated diffusion), no gene assigned. MetaNetX MNXR3189.
- proton [extracellular space] + potassium [cytosol] => proton [cytosol] + potassium [extracellular space]. potassium proton antiporter irreversible, encoded by (IIA_RS29670 or IIA_RS05910) or IIA_RS18780.
- ATP [cytosol] + Water [cytosol] + potassium [extracellular space] => ADP [cytosol] + proton [extracellular space] + potassium [cytosol] + hydrogenphosphate [cytosol]. H+/K+ Gastric/Non-Gastric P-ATPase And ABC ATPase (EC 3.6.3.10, 3.6.3.12), encoded by IIA_RS03220 or IIA_RS03215 or IIA_RS03225. MetaNetX MNXR100657.
- proton [extracellular space] + potassium [extracellular space] + Zinc [cytosol] <=> proton [cytosol] + potassium [cytosol] + Zinc [extracellular space]. Zinc transport out via antiport, encoded by IIA_RS07885. MetaNetX MNXR27629.
- ATP [cytosol] + Water [cytosol] + Zinc [extracellular space] => ADP [cytosol] + proton [cytosol] + hydrogenphosphate [cytosol] + Zinc [cytosol]. zinc transport via ABC system (EC 3.6.3.5), encoded by IIA_RS20345 and IIA_RS20340 and IIA_RS09105. MetaNetX MNXR5385.
- cellobiose [extracellular space] + Phosphoenolpyruvate [cytosol] => 6-Phospho-beta-D-glucosyl-(1,4)-D-glucose [cytosol] + Pyruvate [cytosol]. cellobiose transport via PEPPyr PTS, encoded by ((IIA_RS03455 or IIA_RS24840 or IIA_RS24815) and (IIA_RS24835 or IIA_RS24810 or IIA_RS03445)) or (IIA_RS24845 or IIA_RS03450 or IIA_RS24820). MetaNetX MNXR66727.
- ATP [cytosol] + L-cysteinylglycine [extracellular space] + Water [cytosol] => ADP [cytosol] + L-cysteinylglycine [cytosol] + proton [cytosol] + hydrogenphosphate [cytosol]. L-cysteinylglycine transport via ABC system, encoded by (IIA_RS00740 or IIA_RS29845 or IIA_RS03980 or IIA_RS05335) or (IIA_RS10440 or IIA_RS03970 or IIA_RS03505 or IIA_RS05325) or (IIA_RS05330 or IIA_RS03975 or IIA_RS00735) or IIA_RS29825 or (IIA_RS03960 or IIA_RS05315 or IIA_RS16785 or IIA_RS13620 or IIA_RS00565 or IIA_RS08375 or IIA_RS09135 or IIA_RS16795 or IIA_RS03670 or IIA_RS05355 or IIA_RS16790 or IIA_RS00560). MetaNetX MNXR1130.
- Choline [extracellular space] + proton [extracellular space] <=> Choline [cytosol] + proton [cytosol]. choline transport via proton symport, reversible, encoded by IIA_RS26085. MetaNetX MNXR1146.
- Citrate [extracellular space] + proton [extracellular space] => Citrate [cytosol] + proton [cytosol]. citrate transport in via proton symport, no gene assigned.
- Carbon dioxide [extracellular space] <=> Carbon dioxide [cytosol]. CO2 Transporter via Diffusion, no gene assigned. MetaNetX MNXR96810.
- Co2+ [cytosol] <=> Co2+ [extracellular space]. cobalt transport in/out via permease (no H+), encoded by IIA_RS09180 or IIA_RS19340 or IIA_RS14825 or WP_002000765.1. MetaNetX MNXR82021.
- ATP [cytosol] + crotonobetaine [extracellular space] + Water [cytosol] => ADP [cytosol] + crotonobetaine [cytosol] + proton [cytosol] + hydrogenphosphate [cytosol]. Crotono-betaine ABC transport, encoded by (IIA_RS13170 or IIA_RS10495) and (IIA_RS13165 or IIA_RS10500) and (IIA_RS13175 or IIA_RS10500). MetaNetX MNXR1315.
- L-cysteine [extracellular space] + proton [extracellular space] <=> L-cysteine [cytosol] + proton [cytosol]. L-cysteine reversible transport via proton symport, no gene assigned.
- D-alanine [extracellular space] + proton [extracellular space] <=> D-alanine [cytosol] + proton [cytosol]. D-Alanine Transport via Proton Symport, encoded by IIA_RS02930 or (IIA_RS02930 and unknown gene). MetaNetX MNXR97135.
- ATP [cytosol] + Dextrin [extracellular space] + Water [cytosol] => ADP [cytosol] + Dextrin [cytosol] + proton [cytosol] + hydrogenphosphate [cytosol]. Dextrin uptake via ABC transporter, no gene assigned.
- ATP [cytosol] + Gemcitabine [extracellular space] + Water [cytosol] => ADP [cytosol] + Gemcitabine [cytosol] + proton [cytosol] + hydrogenphosphate [cytosol]. Gemcitabine (2,2-difluorodeoxycytidine) Purine nucleoside ABC transporter, no gene assigned.
- 2,2-Difluorodeoxyuridine [cytosol] => 2,2-Difluorodeoxyuridine [extracellular space]. 2,2-Difluorodeoxyuridine export, no gene assigned.
- ATP [cytosol] + 2-deoxy-D-ribose [extracellular space] + Water [cytosol] => ADP [cytosol] + 2-deoxy-D-ribose [cytosol] + proton [cytosol] + hydrogenphosphate [cytosol]. Deoxyribose transport via ABC system, encoded by IIA_RS02805 and IIA_RS02790 and IIA_RS02800 and IIA_RS02795. MetaNetX MNXR53371.
- proton [extracellular space] + D-serine [extracellular space] <=> proton [cytosol] + D-serine [cytosol]. d_Serine transport via proton symport, encoded by IIA_RS02930. MetaNetX MNXR1803.
- proton [extracellular space] + D-lactate [extracellular space] <=> proton [cytosol] + D-lactate [cytosol]. D-Lactate Transport via Proton Symport, no gene assigned. MetaNetX MNXR97838.
- ATP [cytosol] + ethanesulfonate [extracellular space] + Water [cytosol] => ADP [cytosol] + ethanesulfonate [cytosol] + proton [cytosol] + hydrogenphosphate [cytosol]. ethanesulfonate transport via ABC system, encoded by IIA_RS13775 and IIA_RS13780 and IIA_RS13770. MetaNetX MNXR68817.
- Ethanol [extracellular space] + proton [extracellular space] <=> Ethanol [cytosol] + proton [cytosol]. ethanol reversible transport via proton symport, no gene assigned.
- 5-Fluorocytosine [extracellular space] <=> 5-Fluorocytosine [cytosol]. 5-fluorocytosine transport via Faciliated Diffusion, encoded by 1053223.3.4279.peg.
- ATP [cytosol] + Fe2+ [extracellular space] + Water [cytosol] => ADP [cytosol] + Fe2+ [cytosol] + proton [cytosol] + hydrogenphosphate [cytosol]. iron (II) transport via ABC system, encoded by IIA_RS03035 or IIA_RS23035 or IIA_RS03030. MetaNetX MNXR2211.
- ATP [cytosol] + Fe3+ [extracellular space] + Water [cytosol] => ADP [cytosol] + Fe3+ [cytosol] + proton [cytosol] + hydrogenphosphate [cytosol]. iron (III) transport via ABC system (EC 3.6.3.30), no gene assigned. MetaNetX MNXR2227.
- ATP [cytosol] + Ferrichrome [extracellular space] + Water [cytosol] => ADP [cytosol] + Ferrichrome [cytosol] + proton [cytosol] + hydrogenphosphate [cytosol]. Ferrichrome transport via ABC module, encoded by unknown genes and (IIA_RS25795 or IIA_RS01410 or IIA_RS16145) and unknown gene. MetaNetX MNXR2233.
- ATP [cytosol] + 2 Citrate [extracellular space] + Fe3+ [extracellular space] + Water [cytosol] => ADP [cytosol] + 2 Citrate [cytosol] + Fe3+ [cytosol] + proton [cytosol] + hydrogenphosphate [cytosol]. iron (III) dicitrate transport via ABC system, encoded by IIA_RS16140 or IIA_RS10375. MetaNetX MNXR2236.
- ATP [cytosol] + Folate [cytosol] + Water [cytosol] => ADP [cytosol] + Folate [extracellular space] + proton [cytosol] + hydrogenphosphate [cytosol]. Folate Transport by ABCa11, encoded by 1053223.3.61_27.peg.
- Formate [extracellular space] + proton [extracellular space] <=> Formate [cytosol] + proton [cytosol]. formate transport in via proton symport, encoded by IIA_RS17525 or IIA_RS16700. MetaNetX MNXR2278.
- D-Fructose [extracellular space] + Phosphoenolpyruvate [cytosol] => D-Fructose 1-phosphate [cytosol] + Pyruvate [cytosol]. D-fructose transport via PEP:Pyr PTS, encoded by IIA_RS19145 and IIA_RS17470 and unknown gene and IIA_RS17470 and IIA_RS17470. MetaNetX MNXR82881.
- D-Fructose [extracellular space] <=> D-Fructose [cytosol]. Transport of D-Fructose via Uniport, no gene assigned. MetaNetX MNXR99663.
- galactitol [extracellular space] + Phosphoenolpyruvate [cytosol] => Galactitol 1-phosphate [cytosol] + Pyruvate [cytosol]. Galactitol transport via PEP:Pyr PTS, encoded by unknown genes and IIA_RS19145 and unknown gene. MetaNetX MNXR2532.
- D-Glucosamine [extracellular space] + Phosphoenolpyruvate [cytosol] => D-Glucosamine 6-phosphate [cytosol] + Pyruvate [cytosol]. D-glucosamine transport via PEP:Pyr PTS, encoded by unknown gene and IIA_RS19145. MetaNetX MNXR2545.
- ATP [cytosol] + gamma-butyrobetaine [extracellular space] + Water [cytosol] => ADP [cytosol] + gamma-butyrobetaine [cytosol] + proton [cytosol] + hydrogenphosphate [cytosol]. gbbtn[c] ABC transport, encoded by (IIA_RS10500 or IIA_RS13175) and (IIA_RS10495 or IIA_RS13170) and (IIA_RS13165 or IIA_RS10500). MetaNetX MNXR93926.
- glycolaldehyde [extracellular space] <=> glycolaldehyde [cytosol]. Glycoaldehydye reversible transport, no gene assigned. MetaNetX MNXR2566.
- D-gluconate [extracellular space] + proton [extracellular space] <=> D-gluconate [cytosol] + proton [cytosol]. D-gluconate transport via proton symport, reversible, encoded by IIA_RS10455. MetaNetX MNXR2667.
- ATP [cytosol] + D-glucose [extracellular space] + Water [cytosol] => ADP [cytosol] + D-glucose [cytosol] + proton [cytosol] + hydrogenphosphate [cytosol]. D-glucose transport via ABC system (EC 3.6.3.17), no gene assigned. MetaNetX MNXR93922.
- D-glucose [extracellular space] + Phosphoenolpyruvate [cytosol] => D-Glucose 6-phosphate [cytosol] + Pyruvate [cytosol]. D-glucose transport via PEP:Pyr PTS, encoded by (IIA_RS25470 and unknown genes and IIA_RS19145 and unknown gene and IIA_RS25470) or (IIA_RS01570 and IIA_RS01570). MetaNetX MNXR93928.
- D-glucose [extracellular space] + proton [extracellular space] => D-glucose [cytosol] + proton [cytosol]. D-glucose transport in via proton symport, encoded by IIA_RS29115. MetaNetX MNXR93933.
- L-glutamine [extracellular space] + Sodium [extracellular space] => L-glutamine [cytosol] + Sodium [cytosol]. Transport of L-Glutamine  via Sodium Symport, Reversible, encoded by IIA_RS11505. MetaNetX MNXR100261.
- L-glutamate [extracellular space] + proton [extracellular space] <=> L-glutamate [cytosol] + proton [cytosol]. L-glutamate transport via proton symport, reversible, encoded by IIA_RS06310 or (IIA_RS06535 or IIA_RS08075). MetaNetX MNXR31615.
- ATP [cytosol] + Glycyl-L-asparagine [extracellular space] + Water [cytosol] => ADP [cytosol] + Glycyl-L-asparagine [cytosol] + proton [cytosol] + hydrogenphosphate [cytosol]. Glycyl-L-asparagine transport via ABC system, encoded by (IIA_RS05335 or IIA_RS29845 or IIA_RS03980 or IIA_RS00740) or (IIA_RS05325 or IIA_RS10440 or IIA_RS03970 or IIA_RS03505) or (IIA_RS05330 or IIA_RS03975 or IIA_RS00735) or IIA_RS29825 or (IIA_RS00560 or IIA_RS05355 or IIA_RS16790 or IIA_RS16795 or IIA_RS03670 or IIA_RS03960 or IIA_RS05315 or IIA_RS16785 or IIA_RS13620 or IIA_RS00565 or IIA_RS09135 or IIA_RS08375). MetaNetX MNXR66738.
- ATP [cytosol] + Glycyl-L-aspartate [extracellular space] + Water [cytosol] => ADP [cytosol] + Glycyl-L-aspartate [cytosol] + proton [cytosol] + hydrogenphosphate [cytosol]. Glycyl-L-aspartate transport via ABC system, encoded by (IIA_RS29845 or IIA_RS03980 or IIA_RS05335 or IIA_RS00740) or (IIA_RS05325 or IIA_RS03970 or IIA_RS03505 or IIA_RS10440) or (IIA_RS05330 or IIA_RS03975 or IIA_RS00735) or IIA_RS29825 or (IIA_RS00565 or IIA_RS09135 or IIA_RS08375 or IIA_RS03960 or IIA_RS16785 or IIA_RS05315 or IIA_RS13620 or IIA_RS03670 or IIA_RS16795 or IIA_RS16790 or IIA_RS05355 or IIA_RS00560). MetaNetX MNXR66732.
- ATP [cytosol] + glycine betaine [extracellular space] + Water [cytosol] => ADP [cytosol] + glycine betaine [cytosol] + proton [cytosol] + hydrogenphosphate [cytosol]. Glycine betaine transport via ABC system, encoded by ((IIA_RS10500 or IIA_RS13165) and (IIA_RS13170 or IIA_RS10495) and (IIA_RS10500 or IIA_RS13175)) or (IIA_RS10495 or IIA_RS13170). MetaNetX MNXR2744.
- glycine betaine [extracellular space] + proton [extracellular space] <=> glycine betaine [cytosol] + proton [cytosol]. Glycine betaine transport via proton symport, reversible, encoded by IIA_RS02255 or IIA_RS25030. MetaNetX MNXR2745.
- ATP [cytosol] + Glycerol 3-phosphate [extracellular space] + Water [cytosol] => ADP [cytosol] + Glycerol 3-phosphate [cytosol] + proton [cytosol] + hydrogenphosphate [cytosol]. sn-Glycerol 3-phosphate transport via ABC system (EC 3.6.3.20), encoded by IIA_RS02320 or IIA_RS02335 or IIA_RS02330 or IIA_RS02325. MetaNetX MNXR2750.
- Glycerol 3-phosphate [extracellular space] + proton [extracellular space] => Glycerol 3-phosphate [cytosol] + proton [cytosol]. glycerol-3-phosphate transport in via proton symport irreversible, encoded by WP_000466383.1 or IIA_RS02765.
- ATP [cytosol] + Gly-Cys [extracellular space] + Water [cytosol] => ADP [cytosol] + Gly-Cys [cytosol] + proton [cytosol] + hydrogenphosphate [cytosol]. Gly-Cys ABC transporter, encoded by (IIA_RS00740 or IIA_RS29845 or IIA_RS03980 or IIA_RS05335) or (IIA_RS10440 or IIA_RS03970 or IIA_RS03505 or IIA_RS05325) or (IIA_RS00735 or IIA_RS03975 or IIA_RS05330) or IIA_RS29825 or (IIA_RS16785 or IIA_RS05315 or IIA_RS13620 or IIA_RS03960 or IIA_RS08375 or IIA_RS09135 or IIA_RS00565 or IIA_RS16795 or IIA_RS03670 or IIA_RS05355 or IIA_RS16790 or IIA_RS00560). MetaNetX MNXR29608.
- Glycerol [cytosol] <=> Glycerol [extracellular space]. Glycerol Transport via Channel, encoded by IIA_RS04670. MetaNetX MNXR100343.
- ATP [cytosol] + Glycyl-L-glutamine [extracellular space] + Water [cytosol] => ADP [cytosol] + Glycyl-L-glutamine [cytosol] + proton [cytosol] + hydrogenphosphate [cytosol]. Glycyl-L-glutamine transport via ABC system, encoded by (IIA_RS03980 or IIA_RS29845 or IIA_RS05335 or IIA_RS00740) or (IIA_RS05325 or IIA_RS03970 or IIA_RS03505 or IIA_RS10440) or (IIA_RS05330 or IIA_RS03975 or IIA_RS00735) or IIA_RS29825 or (IIA_RS09135 or IIA_RS08375 or IIA_RS00565 or IIA_RS16785 or IIA_RS05315 or IIA_RS13620 or IIA_RS03960 or IIA_RS03670 or IIA_RS16795 or IIA_RS16790 or IIA_RS05355 or IIA_RS00560). MetaNetX MNXR66739.
- ATP [cytosol] + Glycyl-L-glutamate [extracellular space] + Water [cytosol] => ADP [cytosol] + Glycyl-L-glutamate [cytosol] + proton [cytosol] + hydrogenphosphate [cytosol]. Glycyl-L-glutamate transport via ABC system, encoded by (IIA_RS29845 or IIA_RS05335 or IIA_RS03980 or IIA_RS00740) or (IIA_RS05325 or IIA_RS03505 or IIA_RS03970 or IIA_RS10440) or (IIA_RS00735 or IIA_RS03975 or IIA_RS05330) or IIA_RS29825 or (IIA_RS16790 or IIA_RS05355 or IIA_RS00560 or IIA_RS00565 or IIA_RS08375 or IIA_RS09135 or IIA_RS03960 or IIA_RS05315 or IIA_RS16785 or IIA_RS13620 or IIA_RS03670 or IIA_RS16795). MetaNetX MNXR66729.
- Glycylleucine [extracellular space] + proton [extracellular space] => Glycylleucine [cytosol] + proton [cytosol]. Transport of Glycylleucine by the Apical Pept1 Amino Acid Transporters, encoded by (IIA_RS03980 or IIA_RS29845 or IIA_RS05335 or IIA_RS00740) or (IIA_RS03970 or IIA_RS03505 or IIA_RS10440 or IIA_RS05325) or (IIA_RS00735 or IIA_RS05330 or IIA_RS03975) or IIA_RS29825 or (IIA_RS00565 or IIA_RS08375 or IIA_RS09135 or IIA_RS03960 or IIA_RS13620 or IIA_RS16785 or IIA_RS05315 or IIA_RS16795 or IIA_RS03670 or IIA_RS05355 or IIA_RS16790 or IIA_RS00560). MetaNetX MNXR100350.